Gut microbiome atlas model msp_0596: Phenylalanine metabolism
Organism: Clostridiales bacterium UBA4696 (metagenomic species pangenome msp_0596)
8 reactions.
The model file names no subsystems; reactions are grouped by the subsystem or pathway that their identifiers have in BiGG, VMH, KEGG or MetaCyc, so a group may be only a fragment of its pathway.

1. acetaldehyde:NAD+ oxidoreductase (CoA-acetylating) (rxn00171), EC 1.2.1.10
   NAD + CoA + Acetaldehyde => NADH + Acetyl-CoA + H+  (cytosol)

2. L-Phenylalanine:2-oxoglutarate aminotransferase (rxn00493), EC 2.6.1.1, 2.6.1.1, 2.6.1.9, 2.6.1.5, 2.6.1.57, 2.6.1.58, 2.6.1.9
   2-Oxoglutarate + L-Phenylalanine <=> L-Glutamate + Phenylpyruvate  (cytosol)

3. Succinyl-CoA:acetyl-CoA C-acyltransferase (rxn00598), EC 2.3.1.16, 2.3.1.174
   CoA + 3-Oxoadipyl-CoA => Acetyl-CoA + Succinyl-CoA  (cytosol)

4. S-Adenosyl-L-methionine:caffeoyl-CoA 3-O-methyltransferase (rxn01426), EC 2.1.1.104
   S-Adenosyl-L-methionine + Caffeoyl-CoA => S-Adenosyl-homocysteine + H+ + Feruloyl-CoA  (cytosol)

5. Phenylpropanoate:NAD+ delta2-oxidoreductase (rxn01610), EC 1.3.1.31
   NADH + H+ + (E)-Cinnamate => NAD + Phenylpropanoate  (cytosol)

6. 2-phenylacetamide amidohydrolase (rxn01843), EC 3.5.1.4
   H2O + H+ + 2-Phenylacetamide <=> NH3 + PACT  (cytosol)

7. Phenylacetate:CoA ligase (rxn01842), EC 6.2.1.30
   ATP + CoA + PACT => PPi + AMP + Phenylacetyl-CoA  (cytosol)

8. (S)-3-hydroxyacyl-CoA:NAD+ oxidoreductase (rxn04750), EC 1.1.1.35
   NADH + H+ + 3-Oxoadipyl-CoA => NAD + (3S)-3-Hydroxyadipyl-CoA  (cytosol)